KBase model GCF_000020505.1: Purine metabolism
Organism: Chlorobaculum parvum NCIB 8327
41 reactions and 22 genes.
The model file names no subsystems; reactions are grouped by the subsystem or pathway that their identifiers have in BiGG, VMH, KEGG or MetaCyc, so a group may be only a fragment of its pathway.

1. inosine:phosphate alpha-D-ribosyltransferase (rxn01358_c0), EC 2.4.2.1, 2.4.2.15
   Phosphate + Inosine <-> HYXN + Ribose 1-phosphate  (cytosol)
   Genes: CPAR_RS08385
   KEGG R01863

2. IMP:diphosphate phospho-D-ribosyltransferase (rxn00836_c0), EC 2.4.2.8
   PRPP + HYXN -> PPi + H+ + IMP  (cytosol)
   Genes: CPAR_RS08175
   KEGG R01132

3. IMP:L-aspartate ligase (GDP-forming) (rxn00838_c0), EC 6.3.4.4
   GTP + L-Aspartate + IMP -> Phosphate + GDP + 2 H+ + Adenylosuccinate  (cytosol)
   Genes: CPAR_RS01120
   KEGG R01135

4. N6-(1,2-dicarboxyethyl)AMP AMP-lyase (fumarate-forming) (rxn00800_c0), EC 4.3.2.2
   Adenylosuccinate <-> AMP + Fumarate  (cytosol)
   Genes: CPAR_RS06190
   KEGG R01083

5. 1-(5'-Phosphoribosyl)-5-amino-4-(N-succinocarboxamide)-imidazole AMP-lyase (rxn03136_c0), EC 4.3.2.2
   SAICAR <-> H+ + Fumarate + AICAR  (cytosol)
   Genes: CPAR_RS06190
   KEGG R04559

6. 10-Formyltetrahydrofolate:5'-phosphoribosyl-5-amino-4-imidazolecarboxamide formyltransferase (rxn03137_c0), EC 2.1.2.3
   10-Formyltetrahydrofolate + AICAR <-> Tetrahydrofolate + FAICAR  (cytosol)
   Genes: CPAR_RS08680
   KEGG R04560

7. 10-Formyltetrahydrofolate:5'-phosphoribosylglycinamide formyltransferase (rxn03004_c0), EC 2.1.2.2
   10-Formyltetrahydrofolate + GAR <-> H+ + Tetrahydrofolate + N-Formyl-GAR  (cytosol)
   Genes: CPAR_RS08685
   KEGG R04325

8. 5'-Phosphoribosylformylglycinamide:L-glutamine amido-ligase (ADP-forming) (rxn03084_c0), EC 6.3.5.3
   H2O + ATP + L-Glutamine + N-Formyl-GAR -> ADP + Phosphate + L-Glutamate + H+ + 5'-Phosphoribosylformylglycinamidine  (cytosol)
   Genes: CPAR_RS04865 and CPAR_RS04205 and CPAR_RS04200
   KEGG R04463

9. 2-(Formamido)-N1-(5-phosphoribosyl)acetamidine cyclo-ligase (ADP-forming) (rxn02937_c0), EC 6.3.3.1
   ATP + 5'-Phosphoribosylformylglycinamidine <-> ADP + Phosphate + H+ + AIR  (cytosol)
   Genes: CPAR_RS10145
   KEGG R04208

10. IMP 1,2-hydrolase (decyclizing) (rxn00832_c0), EC 2.1.2.3, 3.5.4.10
   H2O + IMP <-> FAICAR  (cytosol)
   Genes: CPAR_RS08680
   KEGG R01127

11. IMP:NAD+ oxidoreductase (rxn00834_c0), EC 1.1.1.205
   H2O + NAD + IMP <-> NADH + H+ + XMP  (cytosol)
   Genes: CPAR_RS03735
   KEGG R01130

12. Xanthosine-5'-phosphate:ammonia ligase (AMP-forming) (rxn00916_c0), EC 6.3.4.1, 6.3.5.2
   ATP + NH3 + XMP -> PPi + AMP + 3 H+ + GMP  (cytosol)
   KEGG R01230

13. ATP:GMP phosphotransferase (rxn00239_c0), EC 2.7.4.8
   ATP + H+ + GMP <-> ADP + GDP  (cytosol)
   Genes: CPAR_RS09055
   KEGG R00332

14. Deoxyinosine:orthophosphate ribosyltransferase (rxn01985_c0), EC 2.4.2.1, 2.4.2.4
   Phosphate + Deoxyinosine <-> HYXN + deoxyribose-1-phosphate  (cytosol)
   Genes: CPAR_RS08385
   KEGG R02748

15. Deoxyadenosine:orthophosphate ribosyltransferase (rxn01859_c0), EC 2.4.2.1
   Phosphate + Deoxyadenosine <-> Adenine + deoxyribose-1-phosphate  (cytosol)
   Genes: CPAR_RS08385
   KEGG R02557

16. AMP:diphosphate phospho-D-ribosyltransferase (rxn00139_c0), EC 2.4.2.7, 2.4.2.8
   PRPP + Adenine -> PPi + AMP + H+  (cytosol)
   Genes: CPAR_RS08820
   KEGG R00190

17. Adenosine:phosphate alpha-D-ribosyltransferase (rxn01138_c0), EC 2.4.2.1
   Phosphate + Adenosine <-> Adenine + Ribose 1-phosphate  (cytosol)
   Genes: CPAR_RS08385
   KEGG R01561

18. guanosine:phosphate alpha-D-ribosyltransferase (rxn01548_c0), EC 2.4.2.1, 2.4.2.15
   Phosphate + Guanosine <-> Guanine + Ribose 1-phosphate  (cytosol)
   Genes: CPAR_RS08385
   KEGG R02147

19. GMP:diphosphate 5-phospho-alpha-D-ribosyltransferase (rxn00915_c0), EC 2.4.2.22, 2.4.2.7, 2.4.2.8
   PRPP + Guanine -> PPi + H+ + GMP  (cytosol)
   Genes: CPAR_RS08175
   KEGG R01229

20. Deoxyguanosine:orthophosphate ribosyltransferase (rxn01446_c0), EC 2.4.2.1, 2.4.2.4
   Phosphate + Deoxyguanosine <-> Guanine + deoxyribose-1-phosphate  (cytosol)
   Genes: CPAR_RS08385
   KEGG R01969

21. Xanthosine:orthophosphate ribosyltransferase (rxn01649_c0), EC 2.4.2.-, 2.4.2.1
   Phosphate + Xanthosine <-> XAN + Ribose 1-phosphate  (cytosol)
   Genes: CPAR_RS08385
   KEGG R02297

22. XMP:pyrophosphate phosphoribosyltransferase (rxn01544_c0), EC 2.4.2.22, 2.4.2.8
   PRPP + XAN -> PPi + H+ + XMP  (cytosol)
   Genes: CPAR_RS08175
   KEGG R02142

23. guanosine-3',5'-bis(diphosphate) 3'-diphosphohydrolase (rxn00242_c0), EC 3.1.7.2
   H2O + Guanosine 3',5'-bis(diphosphate) -> PPi + GDP  (cytosol)
   Genes: CPAR_RS02125
   KEGG R00336

24. ATP:AMP phosphotransferase (rxn00097_c0), EC 2.7.4.3
   ATP + AMP + H+ <-> 2 ADP  (cytosol)
   Genes: CPAR_RS05730
   KEGG R00127

25. 1-(5-Phospho-D-ribosyl)-5-amino-4-imidazolecarboxylate carboxy-lyase (rxn02938_c0), EC 4.1.1.21
   H+ + 5'-Phosphoribosyl-4-carboxy-5-aminoimidazole -> CO2 + AIR  (cytosol)
   Genes: CPAR_RS07640 or CPAR_RS07640
   KEGG R04209

26. rxn04457 (rxn04457_c0)
   5-Hydroxy-2-oxo-4-ureido-2,5-dihydro-1H-imidazole-5-carboxylate -> CO2 + (R)-Allantoin  (cytosol)
   KEGG R06605

27. 5-phosphoribosylamine:diphosphate phospho-alpha-D-ribosyltransferase (glutamate-amidating) (rxn00790_c0), EC 2.4.2.14
   H2O + L-Glutamine + PRPP -> PPi + L-Glutamate + H+ + 5-Phosphoribosylamine  (cytosol)
   Genes: CPAR_RS08720
   KEGG R01072

28. 5-Phospho-D-ribosylamine:glycine ligase (ADP-forming) (rxn02895_c0), EC 6.3.4.13
   ATP + Glycine + 5-Phosphoribosylamine -> ADP + Phosphate + H+ + GAR  (cytosol)
   Genes: CPAR_RS02640
   KEGG R04144

29. ATP:GDP phosphotransferase (rxn00237_c0), EC 2.7.4.6
   ATP + GDP <-> ADP + GTP  (cytosol)
   Genes: CPAR_RS01240
   KEGG R00330

30. ATP:(d)GMP phosphotransferase (rxn01509_c0), EC 2.7.4.12, 2.7.4.8
   ATP + H+ + dGMP <-> ADP + dGDP  (cytosol)
   Genes: CPAR_RS09055
   KEGG R02090

31. ATP:dGDP phosphotransferase (rxn01353_c0), EC 2.7.4.6
   ATP + dGDP <-> ADP + dGTP  (cytosol)
   Genes: CPAR_RS01240
   KEGG R01857

32. 1-(5-Phosphoribosyl)-5-amino-4-carboxyimidazole:L-aspartate ligase (ADP-forming) (rxn03147_c0), EC 6.3.2.6
   ATP + L-Aspartate + 5'-Phosphoribosyl-4-carboxy-5-aminoimidazole -> ADP + Phosphate + H+ + SAICAR  (cytosol)
   Genes: CPAR_RS06335
   KEGG R04591

33. ATP:IDP phosphotransferase (rxn00515_c0), EC 2.7.4.6
   ATP + IDP <-> ADP + ITP  (cytosol)
   Genes: CPAR_RS01240
   KEGG R00722

34. ADPribose ribophosphohydrolase (rxn00775_c0), EC 3.6.1.-, 3.6.1.13, 3.6.1.21
   H2O + ADPribose -> AMP + 2 H+ + ribose-5-phosphate  (cytosol)
   Genes: CPAR_RS04080
   KEGG R01054_C00117xC03736

35. ATP:GTP 3'-diphosphotransferase (rxn00303_c0), EC 2.7.6.5
   ATP + GTP <-> AMP + 2 H+ + Guanosine 5'-triphosphate,3'-diphosphate  (cytosol)
   Genes: CPAR_RS02125
   KEGG R00429

36. ATP diphosphate-lyase (cyclizing; 3',5'-cyclic-AMP-forming) (rxn00065_c0), EC 4.6.1.1
   ATP -> PPi + H+ + cAMP  (cytosol)
   Genes: CPAR_RS04645 or CPAR_RS04645
   KEGG R00089

37. ATP:dAMP phosphotransferase (rxn01127_c0), EC 2.7.4.11, 2.7.4.3
   ATP + H+ + dAMP <-> ADP + dADP  (cytosol)
   Genes: CPAR_RS05730
   KEGG R01547

38. ATP:dADP phosphotransferase (rxn00839_c0), EC 2.7.4.6
   ATP + dADP <-> ADP + dATP  (cytosol)
   Genes: CPAR_RS01240
   KEGG R01137

39. 2'-Deoxyguanosine 5'-triphosphate:oxydized-thioredoxin 2'-oxidoreductase (rxn05234_c0), EC 1.17.4.2
   GTP + trdrd -> H2O + dGTP + trdox  (cytosol)
   KEGG R02020

40. ATP:adenosine 5'-phosphotransferase (rxn00134_c0), EC 2.7.1.20, 2.7.1.74
   ATP + Adenosine -> ADP + AMP + H+  (cytosol)
   KEGG R00185

41. 2'-Deoxyadenosine 5'-triphosphate:oxydized-thioredoxin 2'-oxidoreductase (rxn05232_c0), EC 1.17.4.2
   ATP + trdrd -> H2O + dATP + trdox  (cytosol)
   KEGG R02014

Genes: CPAR_RS08175, CPAR_RS08385, CPAR_RS06190, CPAR_RS02125, CPAR_RS05730, CPAR_RS07640, CPAR_RS08820, CPAR_RS08720, CPAR_RS01240, CPAR_RS01120, CPAR_RS09055, CPAR_RS06335, CPAR_RS08680, CPAR_RS04080, CPAR_RS02640, CPAR_RS04645, CPAR_RS10145, CPAR_RS03735, CPAR_RS04865, CPAR_RS04205, CPAR_RS04200, CPAR_RS08685